Pentose and glucuronate interconversions in Pediococcus acidilactici 7_4
Subsystem of AGORA 1.03 Pediococcus acidilactici 7_4, a genome-scale metabolic model of Pediococcus acidilactici 7_4. It holds 10 reactions and 15 genes.

reaction | equation | compartment | EC | gene rule | PMID
ABTOXy: L-arabinitol:NADP oxidoreductase | L-arabinitol + NADP+ ⇌ L-arabinose + H+ + NADPH | cytosol | - | 563194.3.peg.1004 or 563194.3.peg.1192 or 563194.3.peg.1807 or 563194.3.peg.24 or 563194.3.peg.287 | -
ARAI: L-arabinose isomerase | L-arabinose ⇌ L-Ribulose | cytosol | 5.3.1.4, 5.3.1.5 | 563194.3.peg.776 | -
GUI1: glucuronate isomerase (D-glucuronate) | D-glucuronate ⇌ D-Fructuronate | cytosol | 5.3.1.12 | 563194.3.peg.151 | -
MANAO: Mannonate oxidoreductase | D-Mannonate + NAD+ ⇌ D-Fructuronate + H+ + NADH | cytosol | 1.1.1.57 | 563194.3.peg.152 | -
GUI2: glucuronate isomerase (D-galacturonate) | D-Galacturonate ⇌ D-Tagaturonate | cytosol | 5.3.1.12 | 563194.3.peg.151 | -
LCARRy: Lacaldehyde reductase (R-propane-1,2-diol forming), NADPH | H+ + (R)-lactaldehyde + NADPH ⇌ (R)-propane-1,2-diol + NADP+ | cytosol | - | 563194.3.peg.1098 | -
RB5PE: L-ribulose-5-phosphate 3-epimerase | L-Ribulose 5-phosphate ⇌ L-Xylulose 5-phosphate | cytosol | - | 563194.3.peg.585 | -
RBP4E: L-ribulose-phosphate 4-epimerase | L-Ribulose 5-phosphate ⇌ D-xylulose 5-phosphate(2-) | cytosol | 5.1.3.4 | 563194.3.peg.777 | -
RMK2: Rhamnulokinase | ATP + L-xylulose ⇌ ADP + H+ + L-Xylulose 1-phosphate | cytosol | - | 563194.3.peg.744 or 563194.3.peg.760 | -
XYLI1: xylose isomerase | aldehydo-D-xylose ⇌ D-xylulose | cytosol | 5.3.1.5 | 563194.3.peg.1816 or 563194.3.peg.200 | -